Cardiolipin Biosynthesis CL(14:1(9Z)/18:1(9Z)/18:3(9Z,12Z,15Z)/22:0) (SMP0097476, PW098499)

Organism: Drosophila melanogaster
Category: Metabolite Pathway / Metabolic

Summary:
Cardiolipin (CL) is an important component of the inner mitochondrial membrane where it constitutes about 20% of the total lipid composition. It is essential for the optimal function of numerous enzymes that are involved in mitochondrial energy metabolism (Wikipedia). Cardiolipin biosynthesis occurs mainly in the mitochondria, but there also exists an alternative synthesis route for CDP-diacylglycerol that takes place in the endoplasmic reticulum. This second route may supplement this pathway. All membrane-localized enzymes are coloured dark green in the image. First, dihydroxyacetone phosphate (or glycerone phosphate) from glycolysis is used by the cytosolic enzyme glycerol-3-phosphate dehydrogenase [NAD(+)] to synthesize sn-glycerol 3-phosphate. Second, the mitochondrial outer membrane enzyme glycerol-3-phosphate acyltransferase esterifies an acyl-group to the sn-1 position of sn-glycerol 3-phosphate to form 1-acyl-sn-glycerol 3-phosphate (lysophosphatidic acid or LPA). Third, the enzyme 1-acyl-sn-glycerol-3-phosphate acyltransferase converts LPA into phosphatidic acid (PA or 1,2-diacyl-sn-glycerol 3-phosphate) by esterifying an acyl-group to the sn-2 position of the glycerol backbone. PA is then transferred to the inner mitochondrial membrane to continue cardiolipin synthesis. Fourth, magnesium-dependent phosphatidate cytidylyltransferase catalyzes the conversion of PA into CDP-diacylglycerol. Fifth, CDP-diacylglycerol--glycerol-3-phosphate 3-phosphatidyltransferase synthesizes phosphatidylglycerophosphate (PGP). Sixth, phosphatidylglycerophosphatase and protein-tyrosine phosphatase dephosphorylates PGP to form phosphatidylglycerol (PG). Last, cardiolipin synthase catalyzes the synthesis of cardiolipin by transferring a phosphatidyl group from a second CDP-diacylglycerol to PG. It requires a divalent metal cation cofactor.

Proteins:
Phosphatidate cytidylyltransferase (CdsA-RA, B6IDT4); BcDNA.GH07066 (mino, Q9Y137); 1-acyl-sn-glycerol-3-phosphate acyltransferase (Agpat1, Q9VYJ4); Glycerol-3-phosphate dehydrogenase [NAD(+)], cytoplasmic (Gpdh, Q9VML0); CDP-diacylglycerol--glycerol-3-phosphate 3-phosphatidyltransferase (PL D, Q9VE36); Phosphatidylglycerophosphatase and protein-tyrosine phosphatase 1 (PTPMT1, Q9VCI6); Probable cardiolipin synthase (CMP-forming) (CLS, Q9VBN4)

Metabolites:
CDP-DG(14:1(9Z)/18:1(9Z)); CDP-DG(18:3(9Z,12Z,15Z)/22:0); CL(14:1(9Z)/18:1(9Z)/18:3(9Z,12Z,15Z)/22:0); Coenzyme A; Cytidine monophosphate; Cytidine triphosphate; Dihydroxyacetone phosphate; Glycerol 3-phosphate; Hydrogen Ion; LPA(14:1(9Z)/0:0); Myristoleoyl-CoA; NAD; NADH; Oleoyl-CoA; PA(14:1(9Z)/18:1(9Z)); PG(14:1(9Z)/18:1(9Z)); PGP(14:1(9Z)/18:1(9Z)); Phosphate; Pyrophosphate; Water

Reactions:
1. NADH + Dihydroxyacetone phosphate + Hydrogen Ion => NAD + Glycerol 3-phosphate; enzyme: Glycerol-3-phosphate dehydrogenase [NAD(+)], cytoplasmic (Gpdh)
2. Myristoleoyl-CoA + Glycerol 3-phosphate => Coenzyme A + LPA(14:1(9Z)/0:0); enzyme: BcDNA.GH07066 (mino)
3. Oleoyl-CoA + LPA(14:1(9Z)/0:0) => Coenzyme A + PA(14:1(9Z)/18:1(9Z)); enzyme: 1-acyl-sn-glycerol-3-phosphate acyltransferase (Agpat1)
4. Transport: PA(14:1(9Z)/18:1(9Z)) [Mitochondrial Outer Membrane] => PA(14:1(9Z)/18:1(9Z)) [Mitochondrial Inner Membrane]
5. Cytidine triphosphate + PA(14:1(9Z)/18:1(9Z)) => CDP-DG(14:1(9Z)/18:1(9Z)) + Pyrophosphate; enzyme: Phosphatidate cytidylyltransferase (CdsA-RA); EC 2.7.7.41
6. CDP-DG(14:1(9Z)/18:1(9Z)) + Glycerol 3-phosphate => Cytidine monophosphate + PGP(14:1(9Z)/18:1(9Z)); enzyme: CDP-diacylglycerol--glycerol-3-phosphate 3-phosphatidyltransferase (PL D); EC 2.7.8.5
7. Water + PGP(14:1(9Z)/18:1(9Z)) => PG(14:1(9Z)/18:1(9Z)) + Phosphate; enzyme: Phosphatidylglycerophosphatase and protein-tyrosine phosphatase 1 (PTPMT1)
8. CDP-DG(18:3(9Z,12Z,15Z)/22:0) + PG(14:1(9Z)/18:1(9Z)) => Cytidine monophosphate + CL(14:1(9Z)/18:1(9Z)/18:3(9Z,12Z,15Z)/22:0); enzyme: Probable cardiolipin synthase (CMP-forming) (CLS)

Linked pathways:
Glycolysis via Dihydroxyacetone phosphate

References:
PMID 21676256, PMID 22409430, PMID 21985965, PMID 10731132, PMID 12537568, PMID 12537572